# Nucleotide excision repair - Citrobacter sp. XT1-2-2
KEGG pathway cix03420
Organism: Citrobacter sp. XT1-2-2 (Prokaryotes > Bacteria > Enterobacteria > Citrobacter)
Projected from a reference pathway through KEGG orthologs, so not all of it need apply to this organism.
Only part of this genome's gene assignments is listed here.
Class: Genetic Information Processing > Replication and repair

[Genes]
* ligB (M4I31_00495): NAD-dependent DNA ligase LigB [K01972; EC 6.5.1.2]
* ligA (M4I31_07055): NAD-dependent DNA ligase LigA [K01972; EC 6.5.1.2]
* polA (M4I31_23290): DNA polymerase I [K02335; EC 2.7.7.7]
* uvrD (M4I31_23520): DNA helicase II [K03657; EC 5.6.2.4]
* uvrA (M4I31_21985): excinuclease ABC subunit A [K03701]
* uvrB (M4I31_15715): excinuclease ABC subunit B [K03702]
* uvrC (M4I31_09545): excinuclease ABC subunit C [K03703]
* mfd (M4I31_13990): transcription-repair coupling factor [K03723; EC 5.6.2.4]
